One subsystem of SRR9274669.asm1 (Gibbons-Lab/2021_microbiome_course_data), a genome-scale metabolic model of an organism or community that the file does not name: 38 reactions and 31 genes.
The model file names no subsystems; reactions are grouped by the subsystem or pathway that their identifiers have in BiGG, VMH, KEGG or MetaCyc, so a group may be only a fragment of its pathway.

reaction | equation | compartment | EC | gene rule | PMID
Acetaldehyde reversible transport | Acetaldehyde [extracellular space] <=> Acetaldehyde [cytosol] | several | - | none (spontaneous) | -
L alanine reversible transport via proton symport | L-Alanine [extracellular space] + H+ [extracellular space] => L-Alanine [cytosol] + H+ [cytosol] | several | - | k141_273_3 | -
Alanine-Sodium symporter | L-Alanine [extracellular space] + Sodium [extracellular space] => L-Alanine [cytosol] + Sodium [cytosol] | several | - | k141_247_70 or k141_273_3 | -
L-asparagine transport in via sodium symport | L-Asparagine [extracellular space] + Sodium [extracellular space] => L-Asparagine [cytosol] + Sodium [cytosol] | several | - | k141_247_70 | -
CAATPS | ATP [cytosol] + 2 Calcium [cytosol] + H2O [cytosol] => ADP [cytosol] + 2 Calcium [extracellular space] + H+ [extracellular space] + Phosphate [cytosol] | several | - | k141_230_31 | -
CO2 transporter via diffusion | CO2 [extracellular space] <=> CO2 [cytosol] | several | - | none (spontaneous) | -
Deoxyribose transport via ABC system | ATP [cytosol] + Deoxyribose [extracellular space] + H2O [cytosol] => ADP [cytosol] + Deoxyribose [cytosol] + H+ [cytosol] + Phosphate [cytosol] | several | - | k141_92_28 | -
D lactate transport via proton symport | H+ [extracellular space] + D-Lactate [extracellular space] => H+ [cytosol] + D-Lactate [cytosol] | several | - | k141_93_20 | -
Iron  II  transport | Fe2+ [extracellular space] => Fe2+ [cytosol] | several | - | k141_114_52 or k141_179_9 or k141_64_20 or k141_92_38 | -
Glycoaldehydye reversible transport | Glycolaldehyde [extracellular space] <=> Glycolaldehyde [cytosol] | several | - | - | -
D-glucose transport in via proton symport | D-Glucose [extracellular space] + H+ [extracellular space] => D-Glucose [cytosol] + H+ [cytosol] | several | - | k141_121_49 or k141_81_50 | -
Glyceraldehyde facilitated diffusion | D-Glyceraldehyde [extracellular space] <=> D-Glyceraldehyde [cytosol] | several | - | k141_64_35 | -
Glycolate transport via proton symport, reversible | Glycolate [extracellular space] + H+ [extracellular space] => Glycolate [cytosol] + H+ [cytosol] | several | - | k141_93_20 | -
Glycerol transport via channel | Glycerol [cytosol] <=> Glycerol [extracellular space] | several | - | k141_64_35 | -
Glycine reversible transport via proton symport | Glycine [extracellular space] + H+ [extracellular space] => Glycine [cytosol] + H+ [cytosol] | several | - | k141_273_3 | -
Glycine transport via sodium symport | Glycine [extracellular space] + Sodium [extracellular space] => Glycine [cytosol] + Sodium [cytosol] | several | - | k141_247_70 | -
Guanine transport | Guanine [extracellular space] <=> Guanine [cytosol] | several | - | k141_244_47 | -
H2O transport via diffusion | H2O [extracellular space] <=> H2O [cytosol] | several | - | k141_146_77 or k141_64_35 or k141_81_50 (can also be spontaneous) | -
HMR 9638 | 4-Aminobutanal [cytosol] <=> 4-Aminobutanal [extracellular space] | several | - | - | -
Potassium reversible transport  via proton symport | H+ [extracellular space] + Potassium [extracellular space] => H+ [cytosol] + Potassium [cytosol] | several | - | k141_41_62 or (k141_28_31 and k141_41_62) | -
Lactose transport via proton symport | H+ [extracellular space] + Lactose [extracellular space] => H+ [cytosol] + Lactose [cytosol] | several | - | - | -
L lactate reversible transport via proton symport | H+ [extracellular space] + L-Lactate [extracellular space] => H+ [cytosol] + L-Lactate [cytosol] | several | - | k141_93_20 | -
D mannose transport in via proton symport | H+ [extracellular space] + D-Mannose [extracellular space] => H+ [cytosol] + D-Mannose [cytosol] | several | - | k141_118_1 | -
Sodium transport (uniport) | Sodium [extracellular space] => Sodium [cytosol] | several | - | k141_81_50 or k141_81_61 | -
Sodium proton antiporter  HNA is 11 | H+ [extracellular space] + Sodium [cytosol] => H+ [cytosol] + Sodium [extracellular space] | several | - | k141_15_2 or k141_20_14 or k141_38_15 or k141_73_11 | -
Ammonia reversible transport | Ammonium [extracellular space] <=> Ammonium [cytosol] | several | - | k141_28_26 | -
NO transport (diffusion) | Nitric oxide [extracellular space] <=> Nitric oxide [cytosol] | several | - | - | -
Octadecenoate  n C181  transport in via uniport | Octadecenoate (n-C18:1) [extracellular space] <=> Octadecenoate (n-C18:1) [cytosol] | several | - | - | -
Heme transport | Protoheme [extracellular space] <=> Protoheme [cytosol] | several | - | - | -
Phosphate reversible transport via symport | H+ [extracellular space] + Phosphate [extracellular space] => H+ [cytosol] + Phosphate [cytosol] | several | - | k141_21_3 or k141_41_31 | -
L proline reversible transport via proton symport | H+ [extracellular space] + L-Proline [extracellular space] => H+ [cytosol] + L-Proline [cytosol] | several | - | k141_154_23 | -
Na+/Proline-L symporter | Sodium [extracellular space] + L-Proline [extracellular space] => Sodium [cytosol] + L-Proline [cytosol] | several | - | k141_81_61 | -
Spermidine transport in via proton antiport | H+ [extracellular space] + Spermidine [cytosol] => H+ [cytosol] + Spermidine [extracellular space] | several | - | - | -
Succinate transport via proton symport | H+ [extracellular space] + Succinate [extracellular space] => H+ [cytosol] + Succinate [cytosol] | several | - | k141_78_10 | -
Thymine reversible transport via facilated diffusion | Thymine [extracellular space] <=> Thymine [cytosol] | several | - | k141_244_47 | -
Uracil transport via facilated diffusion | Uracil [extracellular space] <=> Uracil [cytosol] | several | - | k141_190_42 or k141_244_47 | -
Urea transport via facilitate diffusion | Urea [extracellular space] <=> Urea [cytosol] | several | - | k141_262_119 or k141_64_35 or k141_81_50 or k141_81_61 | -
D xylose reversible transport | D-Xylose [extracellular space] <=> D-Xylose [cytosol] | several | - | k141_33_25 or k141_63_139 | -

Subsystem: Transport, extracellular